Path2Models BMID000000141756: genome-scale metabolic model of Corynebacterium diphtheriae (strain HC04)
Generated automatically from KEGG and MetaCyc with the SuBliMinaL Toolbox for the Path2Models project (PMID 24180668). The file also holds 1479 placeholder transport steps without genes, one for each metabolite, which are not listed.

The model has 1531 reactions, 2896 metabolites and 1022 genes. Metabolites by compartment: intracellular 1432, extracellular 1431, biomass 33.
The model assigns no subsystems; reactions are grouped by the KEGG pathway of their KEGG reaction, so a group may be only a fragment of its pathway. Arrows are two-way because the pipeline did not curate directions.

Subsystems (reactions, genes):
- Reactions with no subsystem: 630, 310
- Purine metabolism: 80, 95
- Porphyrin and chlorophyll metabolism: 55, 54
- Pyrimidine metabolism: 49, 61
- Fatty acid biosynthesis: 44, 14
- Glycolysis / Gluconeogenesis: 39, 59
- Pyruvate metabolism: 38, 49
- Nicotinate and nicotinamide metabolism: 36, 22
- Cysteine and methionine metabolism: 31, 34
- Glycine, serine and threonine metabolism: 30, 48
- Arginine and proline metabolism: 30, 32
- Alanine, aspartate and glutamate metabolism: 29, 41
- Phenylalanine, tyrosine and tryptophan biosynthesis: 29, 44
- Amino sugar and nucleotide sugar metabolism: 28, 43
- One carbon pool by folate: 26, 24
- Carbon fixation pathways in prokaryotes: 25, 46
- Aminoacyl-tRNA biosynthesis: 25, 49
- Methane metabolism: 24, 41
- Valine, leucine and isoleucine biosynthesis: 24, 22
- Pentose phosphate pathway: 23, 36
- Citrate cycle (TCA cycle): 23, 29
- Folate biosynthesis: 22, 27
- Starch and sucrose metabolism: 21, 26
- Nitrogen metabolism: 20, 22
- Pantothenate and CoA biosynthesis: 20, 31
- Carbon fixation in photosynthetic organisms: 19, 29
- Glyoxylate and dicarboxylate metabolism: 19, 24
- Valine, leucine and isoleucine degradation: 18, 15
- Terpenoid backbone biosynthesis: 17, 21
- Galactose metabolism: 16, 17
- Lysine biosynthesis: 16, 26
- Vitamin B6 metabolism: 16, 9
- Butanoate metabolism: 15, 23
- Peptidoglycan biosynthesis: 15, 21
- Phenylalanine metabolism: 15, 13
- Ubiquinone and other terpenoid-quinone biosynthesis: 14, 15
- Glycerophospholipid metabolism: 12, 14
- Riboflavin metabolism: 12, 11
- Fructose and mannose metabolism: 11, 19
- Thiamine metabolism: 11, 11
- Fatty acid degradation: 10, 17
- Propanoate metabolism: 10, 14
- Histidine metabolism: 10, 22
- Glutathione metabolism: 8, 11
- Biosynthesis of unsaturated fatty acids: 8, 5
- Streptomycin biosynthesis: 8, 16
- Biotin metabolism: 8, 11
- Fatty acid elongation: 7, 7
- Tyrosine metabolism: 7, 8
- Glycerolipid metabolism: 7, 7
- Selenocompound metabolism: 7, 7
- D-Glutamine and D-glutamate metabolism: 6, 13
- Steroid degradation: 6, 1
- Inositol phosphate metabolism: 5, 9
- Sulfur metabolism: 5, 8
- C5-Branched dibasic acid metabolism: 5, 9
- Pentose and glucuronate interconversions: 4, 7
- Benzoate degradation: 4, 5
- Tryptophan metabolism: 4, 5
- Taurine and hypotaurine metabolism: 4, 6
- Polyketide sugar unit biosynthesis: 4, 6
- Lipoic acid metabolism: 4, 2
- alpha-Linolenic acid metabolism: 4, 3
- Cyanoamino acid metabolism: 3, 6
- Glucosinolate biosynthesis: 3, 3
- Butirosin and neomycin biosynthesis: 3, 3
- Styrene degradation: 3, 1
- Xylene degradation: 3, 2
- Carotenoid biosynthesis: 3, 1
- Ascorbate and aldarate metabolism: 2, 3
- Lysine degradation: 2, 4
- Aminobenzoate degradation: 2, 4
- Novobiocin biosynthesis: 2, 5
- Isoquinoline alkaloid biosynthesis: 2, 3
- Tropane, piperidine and pyridine alkaloid biosynthesis: 2, 5
- Caprolactam degradation: 2, 1
- beta-Alanine metabolism: 2, 7
- Phosphonate and phosphinate metabolism: 2, 2
- D-Alanine metabolism: 2, 4
- Arachidonic acid metabolism: 2, 1
- Chloroalkane and chloroalkene degradation: 2, 1
- Naphthalene degradation: 2, 1
- Limonene and pinene degradation: 2, 1
- Retinol metabolism: 2, 1
- Dioxin degradation: 2, 2
- Biosynthesis of siderophore group nonribosomal peptides: 1, 2
- Benzoxazinoid biosynthesis: 1, 4
- Biosynthesis of vancomycin group antibiotics: 1, 2
- Tetracycline biosynthesis: 1, 2
- Aflatoxin biosynthesis: 1, 2
- Biosynthesis of type II polyketide products: 1, 1
- Linoleic acid metabolism: 1, 1
- Zeatin biosynthesis: 1, 1
- Lipopolysaccharide biosynthesis: 1, 2
- N-Glycan biosynthesis: 1, 1
- Biosynthesis of ansamycins: 1, 1
- Geraniol degradation: 1, 1
- Nitrotoluene degradation: 1, 2
- Toluene degradation: 1, 2

Biomass reaction BIOMASS_REACTION: glycine + L-tyrosine zwitterion + L-aspartate(1-) + L-lysinium(1+) + L-threonine zwitterion + L-isoleucine zwitterion + L-leucine zwitterion + L-valine zwitterion + L-argininium(1+) + L-asparagine zwitterion + glutamate(1-) + L-glutamine zwitterion + L-proline + L-histidine zwitterion + L-alanine zwitterion + L-serine + L-cysteine zwitterion + L-methionine zwitterion + L-phenylalanine + L-tryptophan zwitterion + AMP + GMP(3-) + CMP + UMP(2-) + dAMP + dGMP(2-) + dCMP(2-) + dTMP + glycogen + ATP => ADP + phosphate + biomass